SRR22360842_bin.8 (ParkinsonLab/Chicken_microbiome): Exchange and demand reactions
Organism: an organism or community that the file does not name
137 reactions.

Boundary reactions, extracellular space, leaves the system: TRHL; Heme; L-Aspartate; L-Glutamine; Ornithine; Taurine; Ni2+; BET; H+; Citrate; Pyruvate; Glycolate; Cd2+; CELB; D-Fructose; GLUM; L-Lactate; D-Mannitol; L-Rhamnose; D-Lactate; Hg2+; Pb; Nicotinamide; Benzoate; Deoxycholate; (5beta,7alpha,12alpha)-7,12-dihydroxy-3-oxocholan-24-oate; (3beta,5beta,7alpha,12alpha)-3,7,12-trihydroxycholan-24-oate; H2O; D-Glucose; Xylan-b-1-4-e0; Glycogen; Amylotriose; Maltose; NH3; CO2; O2; 5-Methylthio-D-ribose; Acetate; Propionate; (R)-1,2-Propanediol; 1,2-Propanediol; Acetaldehyde; HCN; DMSO; Methyl sulfide; Ethanol; Formaldehyde; D-Glyceraldehyde; H2O2; H2S; H2; indol; Molybdate; Nitrous oxide; NO; Propanal; (CH3)3NO; MTTL; Methane; CO; Methanol; N2; hn; n-Butanol; Acetone; 1,3-Propanediol; Fumarate; Glycolaldehyde; N-Acetyl-L-glutamate; Inosine; D-Arabinose; D-Ribose; NAD; GTP; Adenosine; Deoxyguanosine; Guanosine; Xanthosine; Cholate; XAN; Neu5Ac; starch (n=27, 3xalpha1-6, 23xalpha1-4)-e0; Maltooctaose-e0; Maltotridecaose-e0; starch (n=19, 3xalpha1-6, 15xalpha1-4)-e0; Maltohexaose-e0; Maltoundecaose-e0.
Boundary reactions, extracellular space, both ways: L-Glutamate; Mn2+; Zn2+; L-Lysine; L-Arginine; Choline; L-Leucine; L-Histidine; L-Proline; Co2+; L-Valine; L-Threonine; Thiamin; L-Isoleucine; fe3; L-Methionine; L-Cysteine; Ca2+; Cu2+; Fe2+; K+; D-Mannose; Na+; Sucrose; L-Alanine; L-Asparagine; Cl-; Mg; Glycine; L-Serine; Folate; N-Acetyl-D-chondrosamine; Cellulose-e0; Xylose; Urea; Phosphorus; L-Tryptophan; L-Phenylalanine; L-Tyrosine; Myristic acid; ocdca; Riboflavin; PAN; Sulfate; Melitose; Stachyose; Glycerol; N-Acetyl-D-glucosamine.
Boundary reactions, cytosol, leaves the system: p-Cresol; Biomass.